KBase model GCF_000007085.1: Amino sugar and nucleotide sugar metabolism
Organism: Caldanaerobacter subterraneus subsp. tengcongensis MB4
13 reactions and 15 genes.
The model file names no subsystems; reactions are grouped by the subsystem or pathway that their identifiers have in BiGG, VMH, KEGG or MetaCyc, so a group may be only a fragment of its pathway.

1. N-Acetyl-D-glucosamine-6-phosphate amidohydrolase (rxn01484_c0), EC 3.5.1.25
   H2O + N-Acetyl-D-glucosamine 6-phosphate ⇌ Acetate + D-Glucosamine phosphate  (cytosol)
   Genes: TTE_RS01125

2. D-glucosamine-6-phosphate aminohydrolase (ketol isomerizing) (rxn00552_c0), EC 3.5.99.6
   H2O + D-Glucosamine phosphate → NH3 + D-fructose-6-phosphate  (cytosol)
   Genes: TTE_RS04940

3. D-Glucosamine 1-phosphate 1,6-phosphomutase (rxn01485_c0), EC 5.4.2.10
   D-Glucosamine1-phosphate ⇌ D-Glucosamine phosphate  (cytosol)
   Genes: TTE_RS10435 and TTE_RS03505

4. N-Acetyl-D-glucosamine 6-phosphate 2-epimerase (rxn01506_c0), EC 5.1.3.9
   N-Acetyl-D-glucosamine 6-phosphate ⇌ N-Acetylmannosamine 6-phosphate  (cytosol)
   Genes: TTE_RS11580

5. ATP:N-acyl-D-mannosamine 6-phosphotransferase (rxn01951_c0), EC 2.7.1.60
   ATP + N-Acetyl-D-mannosamine ⇌ ADP + H+ + N-Acetylmannosamine 6-phosphate  (cytosol)
   Genes: TTE_RS11570

6. UDP-N-acetylmuramate:NADP+ oxidoreductase (rxn02285_c0), EC 1.1.1.158, 1.3.1.98
   NADP + UDP-MurNAc ⇌ NADPH + H+ + UDP-N-acetylglucosamine enolpyruvate  (cytosol)
   Genes: TTE_RS08815

7. Phosphoenolpyruvate:UDP-N-acetyl-D-glucosamine 1-carboxyvinyl-transferase (rxn00461_c0), EC 2.5.1.7
   UDP-N-acetylglucosamine + Phosphoenolpyruvate ⇌ Phosphate + UDP-N-acetylglucosamine enolpyruvate  (cytosol)
   Genes: TTE_RS00780 and TTE_RS12755 and TTE_RS07860

8. chitobiose N-acetylglucosaminohydrolase (rxn00016_c0), EC 3.2.1.52
   H2O + Chitobiose → 2 N-Acetyl-D-glucosamine  (cytosol)
   Genes: TTE_RS01165 and TTE_RS01050

9. Acetyl-CoA:D-glucosamine-1-phosphate N-acetyltransferase (rxn03638_c0), EC 2.3.1.157
   Acetyl-CoA + D-Glucosamine1-phosphate → CoA + H+ + N-Acetyl-D-glucosamine1-phosphate  (cytosol)
   Genes: TTE_RS12300

10. UTP:N-acetyl-alpha-D-glucosamine-1-phosphate uridylyltransferase (rxn00293_c0), EC 2.7.7.23
   UTP + N-Acetyl-D-glucosamine1-phosphate ⇌ PPi + UDP-N-acetylglucosamine  (cytosol)
   Genes: TTE_RS12300

11. UDP-N-acetyl-D-glucosamine 2-epimerase (rxn00292_c0), EC 3.2.1.183, 5.1.3.14
   H2O + UDP-N-acetylglucosamine → UDP + N-Acetyl-D-mannosamine  (cytosol)
   Genes: TTE_RS00765

12. UDP-N-acetyl-D-glucosamine 4-epimerase (rxn00295_c0), EC 5.1.3.2, 5.1.3.7
   UDP-N-acetylglucosamine ⇌ UDP-N-acetyl-D-galactosamine  (cytosol)
   Genes: TTE_RS09230

13. UDP-N-acetyl-D-glucosamine 2-epimerase (rxn00297_c0), EC 5.1.3.14
   UDP-N-acetylglucosamine ⇌ UDP-N-acetyl-D-mannosamine  (cytosol)
   Genes: TTE_RS00765

Genes: TTE_RS00765, TTE_RS09230, TTE_RS01125, TTE_RS11570, TTE_RS04940, TTE_RS11580, TTE_RS08815, TTE_RS00780, TTE_RS12755, TTE_RS07860, TTE_RS01165, TTE_RS01050, TTE_RS12300, TTE_RS10435, TTE_RS03505